gimme_output (diCenzo-GC/Tn-Core): Pyruvate metabolism
Organism: an organism or community that the file does not name
10 reactions and 16 genes.
The model file names no subsystems; reactions are grouped by the subsystem or pathway that their identifiers have in BiGG, VMH, KEGG or MetaCyc, so a group may be only a fragment of its pathway.

1. S Lactoylglutathione methylglyoxal lyase isomerizing, EC 4.4.1.5
   (R)-S-Lactoylglutathione -> GSH + 2-Oxopropanal  (cytosol)
   Genes: smc00290
   Note: PROTEIN_ASSOCIATION:gloA;KEGG_RID:R02530;PROTEIN_CLASS:4.4.1.5 Closed in the default model.

2. (S)-lactaldehyde:NAD+ oxidoreductase, EC 1.2.1.-, 1.2.1.21, 1.2.1.22
   H2O + NAD + L-Lactaldehyde -> 2 H+ + NADH + L-Lactate  (cytosol)
   Genes: (smc04385 or smb20891) or (smc02322 and smc02322)
   Note: PROTEIN_ASSOCIATION:((smc04385 or smb20891) or (smc02322 and smc02322));KEGG_RID:R01446;PROTEIN_CLASS:1.2.1.21 Closed in the default model.

3. (S)-Lactate:ferricytochrome-c 2-oxidoreductase, EC 1.1.2.3
   L-Lactate + 2 Cytochrome c3+ -> 2 H+ + Pyruvate + 2 Cytochrome c2+  (cytosol)
   Genes: smc01740 or smc01712 or smb20850
   Note: PROTEIN_ASSOCIATION:(lldD1 or lldD2 or lldD3);KEGG_RID:R00196;PROTEIN_CLASS:1.1.2.3 Closed in the default model.

4. ATP:pyruvate,orthophosphate phosphotransferase, EC 2.7.9.1
   H+ + ATP + Phosphate + Pyruvate -> PPi + Phosphoenolpyruvate + AMP  (cytosol)
   Genes: smc00025
   Note: PROTEIN_ASSOCIATION:ppdK;KEGG_RID:R00206;PROTEIN_CLASS:2.7.9.1 Closed in the default model.

5. L-Malate glyoxylate-lyase (CoA-acetylating), EC 2.3.3.9, 4.1.3.2
   Acetyl-CoA + H2O + Glyoxalate -> H+ + CoA + L-Malate  (cytosol)
   Genes: smc02581
   Note: PROTEIN_ASSOCIATION:glcB;KEGG_RID:R00472;PROTEIN_CLASS:2.3.3.9 Closed in the default model.

6. (S)-Malate:NADP+ oxidoreductase(oxaloacetate-decarboxylating), EC 1.1.1.40
   NADP + L-Malate -> CO2 + NADPH + Pyruvate  (cytosol)
   Genes: smc01126
   Note: PROTEIN_ASSOCIATION:tme;KEGG_RID:R00216;PROTEIN_CLASS:4.1.1.3 Closed in the default model.

7. (S)-Malate:NADP+ oxidoreductase(oxaloacetate-decarboxylating), EC 1.1.1.38, 1.1.1.39
   NAD + L-Malate -> CO2 + NADH + Pyruvate  (cytosol)
   Genes: smc00169
   Note: PROTEIN_ASSOCIATION:dme;KEGG_RID:R00214;PROTEIN_CLASS:4.1.1.3 Closed in the default model.

8. S-(2-Hydroxyacyl)glutathione hydrolase, EC 3.1.2.6
   H2O + (R)-S-Lactoylglutathione -> H+ + GSH + D-Lactate  (cytosol)
   Genes: smc00708 or smb20991 or smb20992
   Note: PROTEIN_ASSOCIATION:(gloB or smb20991 or smb20992);KEGG_RID:R01736;PROTEIN_CLASS:3.1.2.6 Closed in the default model.

9. (R)-Lactate:ferricytochrome-c 2-oxidoreductase, EC 1.1.2.4
   D-Lactate + Cytochrome c3+ -> H+ + Pyruvate + Cytochrome c2+  (cytosol)
   Genes: smc01455
   Note: PROTEIN_ASSOCIATION:dld;PROTEIN_CLASS:1.1.2.4 Closed in the default model.

10. Acetyl phosphate phosphohydrolase, EC 3.6.1.7
   Acetylphosphate + H2O -> 2 H+ + Acetate + Phosphate  (cytosol)
   Genes: smb20590
   Note: PROTEIN_ASSOCIATION:smb20590;KEGG_RID:R00317;PROTEIN_CLASS:3.6.1.7 Closed in the default model.